ec042 (PaulineGHG/aucomana): pyridoxal 5'-phosphate salvage II (plants)
Organism: an organism or community that the file does not name
6 reactions and 4 genes.

- ATP + pyridoxine => H+ + ADP + pyridoxine 5'-phosphate in the cytosol. pyridoxine kinase, encoded by (EC042_1805) or (EC042_2627).
- dioxygen + pyridoxine 5'-phosphate => hydrogen peroxide + pyridoxal 5'-phosphate in the cytosol. pyridoxamine 5'-phosphate oxidase, encoded by EC042_1807.
- pyridoxal 5'-phosphate + H2O => pyridoxal + phosphate in the cytosol. pyridoxal-5'-phosphate phosphohydrolase, encoded by EC042_0484.
- pyridoxal + ATP => pyridoxal 5'-phosphate + H+ + ADP in the cytosol. pyridoxine kinase, encoded by (EC042_1805) or (EC042_2627).
- ATP + pyridoxamine => H+ + ADP + pyridoxamine 5'-phosphate in the cytosol. pyridoxine kinase, encoded by (EC042_1805) or (EC042_2627).
- dioxygen + H2O + pyridoxamine 5'-phosphate => ammonium + hydrogen peroxide + pyridoxal 5'-phosphate in the cytosol. pyridoxamine 5'-phosphate oxidase, encoded by EC042_1807.

Genes: EC042_0484, EC042_1807, EC042_1805, EC042_2627